# Metabolic pathways - Vanessa cardui (painted lady) (part 2 of 9)
KEGG pathway vcd01100
Organism: Vanessa cardui (painted lady) (Eukaryotes > Animals > Insects > Lepidoptera)
The steps and any description are KEGG's general ones. This genome's genes are matched to them by orthology.

[Citrate cycle (TCA cycle, Krebs cycle) (module M00009, complete in this genome)]
7) Succinyl-CoA <=> Succinate. GTP + Succinate + CoA <=> GDP + Orthophosphate + Succinyl-CoA (R00432, EC 6.2.1.4). Catalysed by succinyl-CoA synthetase alpha subunit: LOC124538729 (124538729); succinyl-CoA synthetase beta subunit: ScsbetaG (124538851), ScsbetaA (124542492). Alternatively: ITP + Succinate + CoA <=> IDP + Orthophosphate + Succinyl-CoA (R00727, EC 6.2.1.4). Catalysed by succinyl-CoA synthetase alpha subunit: LOC124538729; succinyl-CoA synthetase beta subunit: ScsbetaG, ScsbetaA.
8) Succinate <=> Fumarate. Quinone + Succinate <=> Hydroquinone + Fumarate (R02164, EC 1.3.5.1). Catalysed by succinate dehydrogenase (ubiquinone) flavoprotein subunit: SdhA (124536720), 124542840; succinate dehydrogenase (ubiquinone) iron-sulfur subunit: 124539697, 124542834; succinate dehydrogenase (ubiquinone) cytochrome b560 subunit: LOC124542844 (124542844), LOC124543405 (124543405); succinate dehydrogenase (ubiquinone) membrane anchor subunit: 124534298, SdhD (124538502).
9) Fumarate <=> (S)-Malate. (S)-Malate <=> Fumarate + H2O (R01082, EC 4.2.1.2). Catalysed by fumarate hydratase, class II: LOC124535592 (124535592).
10) (S)-Malate <=> Oxaloacetate. (S)-Malate + NAD+ <=> Oxaloacetate + NADH + H+ (R00342, EC 1.1.1.37). Catalysed by malate dehydrogenase: Mdh1 (124531884); malate dehydrogenase: LOC124532167 (124532167), Mdh2 (124532768), LOC124534363 (124534363), LOC124536980 (124536980), LOC124544336 (124544336), LOC124544483 (124544483).

[Pentose phosphate pathway (Pentose phosphate cycle) (module M00004, complete in this genome)]
1) beta-D-Glucose 6-phosphate <=> D-Glucono-1,5-lactone 6-phosphate. beta-D-Glucose 6-phosphate + NADP+ <=> D-Glucono-1,5-lactone 6-phosphate + NADPH + H+ (R02736, EC 1.1.1.363, 1.1.1.49). Catalysed by glucose-6-phosphate 1-dehydrogenase: Zw (124530834). Alternatively: beta-D-Glucose 6-phosphate + NAD+ <=> D-Glucono-1,5-lactone 6-phosphate + NADH + H+ (R10907, EC 1.1.1.363). Catalysed by glucose-6-phosphate 1-dehydrogenase: Zw.
2) D-Glucono-1,5-lactone 6-phosphate <=> 6-Phospho-D-gluconate. D-Glucono-1,5-lactone 6-phosphate + H2O <=> 6-Phospho-D-gluconate (R02035, EC 3.1.1.31). Catalysed by 6-phosphogluconolactonase: 6pgl (124539286).
3) 6-Phospho-D-gluconate <=> D-Ribulose 5-phosphate. 6-Phospho-D-gluconate + NADP+ <=> D-Ribulose 5-phosphate + CO2 + NADPH + H+ (R01528, EC 1.1.1.44). Catalysed by 6-phosphogluconate dehydrogenase: Pgd (124542971). Alternatively: 6-Phospho-D-gluconate + NAD+ <=> D-Ribulose 5-phosphate + CO2 + NADH + H+ (R10221, EC 1.1.1.343). Catalysed by 6-phosphogluconate dehydrogenase: Pgd.
4) D-Ribulose 5-phosphate <=> D-Xylulose 5-phosphate (R01529, EC 5.1.3.1). Catalysed by ribulose-phosphate 3-epimerase: Rpe (124532372).
5) From the product of step 3: D-Ribulose 5-phosphate <=> D-Ribose 5-phosphate. D-Ribose 5-phosphate <=> D-Ribulose 5-phosphate (R01056, EC 5.3.1.6). Catalysed by ribose 5-phosphate isomerase A: Rpi (124544406).
6) D-Ribose 5-phosphate + D-Xylulose 5-phosphate <=> Sedoheptulose 7-phosphate + D-Glyceraldehyde 3-phosphate. Sedoheptulose 7-phosphate + D-Glyceraldehyde 3-phosphate <=> D-Ribose 5-phosphate + D-Xylulose 5-phosphate (R01641, EC 2.2.1.1). Catalysed by transketolase: 124538819.
7) Sedoheptulose 7-phosphate + D-Glyceraldehyde 3-phosphate <=> D-Erythrose 4-phosphate + D-Fructose 6-phosphate (R08575, EC 2.2.1.2). Catalysed by transaldolase: Taldo (124544231).
8) D-Erythrose 4-phosphate + D-Xylulose 5-phosphate <=> D-Fructose 6-phosphate + D-Glyceraldehyde 3-phosphate. D-Fructose 6-phosphate + D-Glyceraldehyde 3-phosphate <=> D-Erythrose 4-phosphate + D-Xylulose 5-phosphate (R01067, EC 2.2.1.1). Catalysed by transketolase: 124538819.
9) D-Fructose 6-phosphate <=> alpha-D-Glucose 6-phosphate. alpha-D-Glucose 6-phosphate <=> D-Fructose 6-phosphate (R13199, EC 5.3.1.9). Catalysed by glucose-6-phosphate isomerase: Pgi (124539973).
10) alpha-D-Glucose 6-phosphate <=> beta-D-Glucose 6-phosphate (R02739, EC 5.1.3.15, 5.3.1.9). Catalysed by glucose-6-phosphate 1-epimerase: 124530609; glucose-6-phosphate isomerase: Pgi.

[Glycolysis (Embden-Meyerhof pathway), glucose => pyruvate (module M00001, complete in this genome)]
1) alpha-D-Glucose <=> alpha-D-Glucose 6-phosphate. ATP + alpha-D-Glucose <=> ADP + alpha-D-Glucose 6-phosphate (R01786, EC 2.7.1.1). Catalysed by hexokinase: LOC124540415 (124540415), Hex-A (124543824). Alternatively: alpha-D-Glucose + ADP <=> alpha-D-Glucose 6-phosphate + AMP (R09085, EC 2.7.1.147). Catalysed by ADP-dependent glucokinase: 124535621.
2) alpha-D-Glucose 6-phosphate <=> D-Fructose 6-phosphate. Reaction R13199 (Pgi), as in step 9 of module M00004.
3) D-Fructose 6-phosphate <=> D-Fructose 1,6-bisphosphate. ATP + D-Fructose 6-phosphate <=> ADP + D-Fructose 1,6-bisphosphate (R00756, EC 2.7.1.11). Catalysed by 6-phosphofructokinase 1: Pfk (124530409).
4) D-Fructose 1,6-bisphosphate <=> Glycerone phosphate + D-Glyceraldehyde 3-phosphate (R01068, EC 4.1.2.13). Catalysed by fructose-bisphosphate aldolase, class I: Ald1 (124532769), LOC124533155 (124533155).
5) Glycerone phosphate <=> D-Glyceraldehyde 3-phosphate. D-Glyceraldehyde 3-phosphate <=> Glycerone phosphate (R01015, EC 5.3.1.1). Catalysed by triosephosphate isomerase (TIM): Tpi (124542913).
6) D-Glyceraldehyde 3-phosphate <=> 3-Phospho-D-glyceroyl phosphate. D-Glyceraldehyde 3-phosphate + Orthophosphate + NAD+ <=> 3-Phospho-D-glyceroyl phosphate + NADH + H+ (R01061, EC 1.2.1.12). Catalysed by glyceraldehyde 3-phosphate dehydrogenase (phosphorylating): 124536744.
7) 3-Phospho-D-glyceroyl phosphate <=> 3-Phospho-D-glycerate. ATP + 3-Phospho-D-glycerate <=> ADP + 3-Phospho-D-glyceroyl phosphate (R01512, EC 2.7.2.3). Catalysed by phosphoglycerate kinase: Pgk (124538918).
8) 3-Phospho-D-glycerate <=> 2-Phospho-D-glycerate. 2-Phospho-D-glycerate <=> 3-Phospho-D-glycerate (R01518, EC 5.4.2.11). Catalysed by 2,3-bisphosphoglycerate-dependent phosphoglycerate mutase: Pglym (124532703).
9) 2-Phospho-D-glycerate <=> Phosphoenolpyruvate. 2-Phospho-D-glycerate <=> Phosphoenolpyruvate + H2O (R00658, EC 4.2.1.11). Catalysed by enolase 1/2/3: Eno (124533993), 124542866.
10) Phosphoenolpyruvate <=> Pyruvate. ATP + Pyruvate <=> ADP + Phosphoenolpyruvate (R00200, EC 2.7.1.40). Catalysed by pyruvate kinase: LOC124531359 (124531359), LOC124532268 (124532268), LOC124532461 (124532461), LOC124532617 (124532617).

[De novo purine biosynthesis, PRPP + glutamine => IMP (module M00048, complete in this genome)]
1) 5-Phospho-alpha-D-ribose 1-diphosphate + L-Glutamine <=> 5-Phosphoribosylamine. 5-Phosphoribosylamine + Diphosphate + L-Glutamate <=> L-Glutamine + 5-Phospho-alpha-D-ribose 1-diphosphate + H2O (R01072, EC 2.4.2.14). Catalysed by amidophosphoribosyltransferase: 124535580.
2) 5-Phosphoribosylamine <=> 5'-Phosphoribosylglycinamide. ATP + 5-Phosphoribosylamine + Glycine <=> ADP + Orthophosphate + 5'-Phosphoribosylglycinamide (R04144, EC 6.3.4.13). Catalysed by phosphoribosylamine--glycine ligase / phosphoribosylglycinamide formyltransferase / phosphoribosylformylglycinamidine cyclo-ligase: Gart (124533972).
3) 5'-Phosphoribosylglycinamide <=> 5'-Phosphoribosyl-N-formylglycinamide. 10-Formyltetrahydrofolate + 5'-Phosphoribosylglycinamide <=> Tetrahydrofolate + 5'-Phosphoribosyl-N-formylglycinamide (R04325, EC 2.1.2.2). Catalysed by phosphoribosylamine--glycine ligase / phosphoribosylglycinamide formyltransferase / phosphoribosylformylglycinamidine cyclo-ligase: Gart.
4) 5'-Phosphoribosyl-N-formylglycinamide <=> 2-(Formamido)-N1-(5'-phosphoribosyl)acetamidine. ATP + 5'-Phosphoribosyl-N-formylglycinamide + L-Glutamine + H2O <=> ADP + Orthophosphate + 2-(Formamido)-N1-(5'-phosphoribosyl)acetamidine + L-Glutamate (R04463, EC 6.3.5.3). Catalysed by phosphoribosylformylglycinamidine synthase: Pfas (124530185).
5) 2-(Formamido)-N1-(5'-phosphoribosyl)acetamidine <=> Aminoimidazole ribotide. ATP + 2-(Formamido)-N1-(5'-phosphoribosyl)acetamidine <=> ADP + Orthophosphate + Aminoimidazole ribotide (R04208, EC 6.3.3.1). Catalysed by phosphoribosylamine--glycine ligase / phosphoribosylglycinamide formyltransferase / phosphoribosylformylglycinamidine cyclo-ligase: Gart.
6) Aminoimidazole ribotide <=> 5-Carboxyamino-1-(5-phospho-D-ribosyl)imidazole. Reaction R07404. No gene is listed for this step.
7) 5-Carboxyamino-1-(5-phospho-D-ribosyl)imidazole <=> 1-(5-Phospho-D-ribosyl)-5-amino-4-imidazolecarboxylate. Reaction R07405. No gene is listed for this step.
  Alternative to steps 6-7: Aminoimidazole ribotide <=> 1-(5-Phospho-D-ribosyl)-5-amino-4-imidazolecarboxylate. 1-(5-Phospho-D-ribosyl)-5-amino-4-imidazolecarboxylate <=> Aminoimidazole ribotide + CO2 (R04209, EC 4.1.1.21). Catalysed by phosphoribosylaminoimidazole carboxylase / phosphoribosylaminoimidazole-succinocarboxamide synthase: Paics (124539226).
8) 1-(5-Phospho-D-ribosyl)-5-amino-4-imidazolecarboxylate <=> 1-(5'-Phosphoribosyl)-5-amino-4-(N-succinocarboxamide)-imidazole. ATP + 1-(5-Phospho-D-ribosyl)-5-amino-4-imidazolecarboxylate + L-Aspartate <=> ADP + Orthophosphate + 1-(5'-Phosphoribosyl)-5-amino-4-(N-succinocarboxamide)-imidazole (R04591, EC 6.3.2.6). Catalysed by phosphoribosylaminoimidazole carboxylase / phosphoribosylaminoimidazole-succinocarboxamide synthase: Paics.
9) 1-(5'-Phosphoribosyl)-5-amino-4-(N-succinocarboxamide)-imidazole <=> 1-(5'-Phosphoribosyl)-5-amino-4-imidazolecarboxamide. 1-(5'-Phosphoribosyl)-5-amino-4-(N-succinocarboxamide)-imidazole <=> Fumarate + 1-(5'-Phosphoribosyl)-5-amino-4-imidazolecarboxamide (R04559, EC 4.3.2.2). Catalysed by adenylosuccinate lyase: Adsl (124529873).
10) 1-(5'-Phosphoribosyl)-5-amino-4-imidazolecarboxamide <=> 1-(5'-Phosphoribosyl)-5-formamido-4-imidazolecarboxamide. 10-Formyltetrahydrofolate + 1-(5'-Phosphoribosyl)-5-amino-4-imidazolecarboxamide <=> Tetrahydrofolate + 1-(5'-Phosphoribosyl)-5-formamido-4-imidazolecarboxamide (R04560, EC 2.1.2.3). Catalysed by phosphoribosylaminoimidazolecarboxamide formyltransferase / IMP cyclohydrolase: 124532374.
11) 1-(5'-Phosphoribosyl)-5-formamido-4-imidazolecarboxamide <=> IMP. IMP + H2O <=> 1-(5'-Phosphoribosyl)-5-formamido-4-imidazolecarboxamide (R01127, EC 3.5.4.10). Catalysed by phosphoribosylaminoimidazolecarboxamide formyltransferase / IMP cyclohydrolase: 124532374.

[Lysine degradation, lysine => saccharopine => acetoacetyl-CoA (module M00032, complete in this genome)]
1) L-Lysine <=> N6-(L-1,3-Dicarboxypropyl)-L-lysine. N6-(L-1,3-Dicarboxypropyl)-L-lysine + NADP+ + H2O <=> L-Lysine + 2-Oxoglutarate + NADPH + H+ (R00716, EC 1.5.1.8). Catalysed by alpha-aminoadipic semialdehyde synthase: LKRSDH (124532101).
2) N6-(L-1,3-Dicarboxypropyl)-L-lysine <=> L-2-Aminoadipate 6-semialdehyde. N6-(L-1,3-Dicarboxypropyl)-L-lysine + NAD+ + H2O <=> L-Glutamate + L-2-Aminoadipate 6-semialdehyde + NADH + H+ (R02313, EC 1.5.1.9). Catalysed by alpha-aminoadipic semialdehyde synthase: LKRSDH.
3) L-2-Aminoadipate 6-semialdehyde <=> L-2-Aminoadipate. L-2-Aminoadipate 6-semialdehyde + NAD+ + H2O <=> L-2-Aminoadipate + NADH + H+ (R03102, EC 1.2.1.31). Catalysed by aldehyde dehydrogenase family 7 member A1: Aldh7A1 (124533548). Alternatively: L-2-Aminoadipate 6-semialdehyde + NADP+ + H2O <=> L-2-Aminoadipate + NADPH + H+ (R03103, EC 1.2.1.31). Catalysed by aldehyde dehydrogenase family 7 member A1: Aldh7A1.
4) L-2-Aminoadipate <=> 2-Oxoadipate. L-2-Aminoadipate + 2-Oxoglutarate <=> 2-Oxoadipate + L-Glutamate (R01939, EC 2.6.1.39). Catalysed by kynurenine/2-aminoadipate aminotransferase: LOC124539303 (124539303).
5) 2-Oxoadipate + Enzyme N6-(lipoyl)lysine => [Dihydrolipoyllysine-residue succinyltransferase] S-glutaryldihydrolipoyllysine. 2-Oxoadipate + Enzyme N6-(lipoyl)lysine <=> [Dihydrolipoyllysine-residue succinyltransferase] S-glutaryldihydrolipoyllysine + CO2 (R01940, EC 1.2.4.-). Catalysed by 2-oxoadipate dehydrogenase E1 component: 124535210. Alternatively: 2-Oxoadipate + Thiamin diphosphate <=> 4-Carboxy-1-hydroxybutyryl-ThPP + CO2 (R13166, EC 1.2.4.-). Catalysed by 2-oxoadipate dehydrogenase E1 component: 124535210. Then: 4-Carboxy-1-hydroxybutyryl-ThPP + Enzyme N6-(lipoyl)lysine <=> [Dihydrolipoyllysine-residue succinyltransferase] S-glutaryldihydrolipoyllysine + Thiamin diphosphate (R13167, EC 1.2.4.-). Catalysed by 2-oxoadipate dehydrogenase E1 component: 124535210.
6) [Dihydrolipoyllysine-residue succinyltransferase] S-glutaryldihydrolipoyllysine => Glutaryl-CoA. Glutaryl-CoA + Enzyme N6-(dihydrolipoyl)lysine <=> CoA + [Dihydrolipoyllysine-residue succinyltransferase] S-glutaryldihydrolipoyllysine (R02571, EC 2.3.1.61). Catalysed by 2-oxoglutarate dehydrogenase E2 component (dihydrolipoamide succinyltransferase): 124538559, 124541452.
  Alternative to steps 5-6: 2-Oxoadipate <=> Glutaryl-CoA. 2-Oxoadipate + CoA + NAD+ <=> Glutaryl-CoA + CO2 + NADH + H+ (R01933, EC 1.2.1.-). Catalysed by dihydrolipoyl dehydrogenase: DLDH; 2-oxoglutarate dehydrogenase E2 component (dihydrolipoamide succinyltransferase): 124538559, 124541452; 2-oxoadipate dehydrogenase E1 component: 124535210.
7) New starting compound: Enzyme N6-(dihydrolipoyl)lysine <=> Enzyme N6-(lipoyl)lysine. Reaction R07618 (DLDH), as in step 6 of module M00009.
8) From the product of step 6: Glutaryl-CoA <=> Crotonoyl-CoA. Glutaryl-CoA + Electron-transferring flavoprotein <=> Crotonoyl-CoA + Reduced electron-transferring flavoprotein + CO2 (R02488, EC 1.3.8.6). Catalysed by glutaryl-CoA dehydrogenase: 124534240.
9) Crotonoyl-CoA <=> (S)-3-Hydroxybutanoyl-CoA. Reaction R03026 (Echs1, Mtpalpha), as in step 26 of module M00087.
10) (S)-3-Hydroxybutanoyl-CoA <=> Acetoacetyl-CoA. Reaction R01975 (3HCD, 124537107), as in step 27 of module M00087.

[Leucine degradation, leucine => acetoacetate + acetyl-CoA (module M00036, complete in this genome)]
1) L-Leucine <=> 4-Methyl-2-oxopentanoate. L-Leucine + 2-Oxoglutarate <=> 4-Methyl-2-oxopentanoate + L-Glutamate (R01090, EC 2.6.1.42). Catalysed by branched-chain amino acid aminotransferase: Bcat (124544069).
2) 4-Methyl-2-oxopentanoate + Enzyme N6-(lipoyl)lysine => [Dihydrolipoyllysine-residue (2-methylpropanoyl)transferase] S-(3-methylbutanoyl)dihydrolipoyllysine. 4-Methyl-2-oxopentanoate + Thiamin diphosphate <=> 3-Methyl-1-hydroxybutyl-ThPP + CO2 (R07601, EC 1.2.4.4). Catalysed by 2-oxoisovalerate dehydrogenase E1 component subunit alpha: BckdhA (124543803); 2-oxoisovalerate dehydrogenase E1 component subunit beta: BckdhB (124532218). Then: 3-Methyl-1-hydroxybutyl-ThPP + Enzyme N6-(lipoyl)lysine <=> [Dihydrolipoyllysine-residue (2-methylpropanoyl)transferase] S-(3-methylbutanoyl)dihydrolipoyllysine + Thiamin diphosphate (R07602, EC 1.2.4.4). Catalysed by 2-oxoisovalerate dehydrogenase E1 component subunit alpha: BckdhA; 2-oxoisovalerate dehydrogenase E1 component subunit beta: BckdhB.
3) [Dihydrolipoyllysine-residue (2-methylpropanoyl)transferase] S-(3-methylbutanoyl)dihydrolipoyllysine <=> 3-Methylbutanoyl-CoA + Enzyme N6-(dihydrolipoyl)lysine. 3-Methylbutanoyl-CoA + Enzyme N6-(dihydrolipoyl)lysine <=> CoA + [Dihydrolipoyllysine-residue (2-methylpropanoyl)transferase] S-(3-methylbutanoyl)dihydrolipoyllysine (R04097, EC 2.3.1.168). Catalysed by 2-oxoisovalerate dehydrogenase E2 component (dihydrolipoyl transacylase): Dbct (124530316).
4) Enzyme N6-(dihydrolipoyl)lysine <=> Enzyme N6-(lipoyl)lysine. Reaction R07618 (DLDH), as in step 6 of module M00009.
5) From the product of step 3: 3-Methylbutanoyl-CoA <=> 3-Methylcrotonyl-CoA. 3-Methylbutanoyl-CoA + FAD <=> 3-Methylcrotonyl-CoA + FADH2 (R04095, EC 1.3.8.4, 1.3.8.7). Catalysed by acyl-CoA dehydrogenase: Mcad; isovaleryl-CoA dehydrogenase: Ivd (124530747).
6) 3-Methylcrotonyl-CoA <=> 3-Methylglutaconyl-CoA. ATP + 3-Methylcrotonyl-CoA + HCO3- <=> ADP + Orthophosphate + 3-Methylglutaconyl-CoA (R04138, EC 6.4.1.4). Catalysed by 3-methylcrotonyl-CoA carboxylase alpha subunit: Mccc1 (124538271); 3-methylcrotonyl-CoA carboxylase beta subunit: Mccc2 (124537186).
7) 3-Methylglutaconyl-CoA <=> (S)-3-Hydroxy-3-methylglutaryl-CoA. (S)-3-Hydroxy-3-methylglutaryl-CoA <=> 3-Methylglutaconyl-CoA + H2O (R02085, EC 4.2.1.18). Catalysed by methylglutaconyl-CoA hydratase: LOC124544564 (124544564).
8) (S)-3-Hydroxy-3-methylglutaryl-CoA <=> Acetoacetate. (S)-3-Hydroxy-3-methylglutaryl-CoA <=> Acetyl-CoA + Acetoacetate (R01360, EC 4.1.3.4). Catalysed by hydroxymethylglutaryl-CoA lyase: Hmgc (124533430).

[Gluconeogenesis, oxaloacetate => fructose-6P (module M00003, complete in this genome)]
1) Oxaloacetate <=> Phosphoenolpyruvate. GTP + Oxaloacetate <=> GDP + Phosphoenolpyruvate + CO2 (R00431, EC 4.1.1.32). Catalysed by phosphoenolpyruvate carboxykinase (GTP): 124540011. Alternatively: ITP + Oxaloacetate <=> IDP + Phosphoenolpyruvate + CO2 (R00726, EC 4.1.1.32). Catalysed by phosphoenolpyruvate carboxykinase (GTP): 124540011.
2) Phosphoenolpyruvate <=> 2-Phospho-D-glycerate. Reaction R00658 (Eno, 124542866), as in step 9 of module M00001.
3) 2-Phospho-D-glycerate <=> 3-Phospho-D-glycerate. Reaction R01518 (Pglym), as in step 8 of module M00001.
4) 3-Phospho-D-glycerate <=> 3-Phospho-D-glyceroyl phosphate. Reaction R01512 (Pgk), as in step 7 of module M00001.
5) 3-Phospho-D-glyceroyl phosphate <=> D-Glyceraldehyde 3-phosphate. Reaction R01061 (124536744), as in step 6 of module M00001.
6) D-Glyceraldehyde 3-phosphate <=> Glycerone phosphate. Reaction R01015 (Tpi), as in step 5 of module M00001.
7) Glycerone phosphate + D-Glyceraldehyde 3-phosphate <=> D-Fructose 1,6-bisphosphate. Reaction R01068 (Ald1, LOC124533155), as in step 4 of module M00001.
8) D-Fructose 1,6-bisphosphate <=> D-Fructose 6-phosphate. D-Fructose 1,6-bisphosphate + H2O <=> D-Fructose 6-phosphate + Orthophosphate (R00762, EC 3.1.3.11). Catalysed by fructose-1,6-bisphosphatase I: fbp (124534787).

[Adenine ribonucleotide degradation, AMP => Urate (module M00958, complete in this genome)]
1) AMP <=> IMP. AMP + H2O <=> IMP + Ammonia (R00181, EC 3.5.4.6). Catalysed by AMP deaminase: 124538266.
2) IMP <=> Inosine. IMP + H2O <=> Inosine + Orthophosphate (R01126, EC 3.1.3.5). Catalysed by 5'-nucleotidase: LOC124540057 (124540057), Nt5b (124543496).
3) From the substrate of step 1: AMP <=> Adenosine. AMP + H2O <=> Adenosine + Orthophosphate (R00183, EC 3.1.3.5). Catalysed by 5'-nucleotidase: LOC124540057, Nt5b.
4) Adenosine <=> Inosine. Adenosine + H2O <=> Inosine + Ammonia (R01560, EC 3.5.4.4). Catalysed by adenosine deaminase CECR1: 124532925, 124532926, 124533198.
5) Inosine <=> Hypoxanthine. Inosine + Orthophosphate <=> Hypoxanthine + alpha-D-Ribose 1-phosphate (R01863, EC 2.4.2.1). Catalysed by purine-nucleoside phosphorylase: 124536199.
6) Hypoxanthine <=> Xanthine. Hypoxanthine + NAD+ + H2O <=> Xanthine + NADH + H+ (R01768, EC 1.17.1.4). Catalysed by xanthine dehydrogenase/oxidase: Xdh2 (124531720), ry (124531794), LOC124535652 (124535652), Aox2 (124535662), LOC124535680 (124535680), LOC124535834 (124535834), LOC124535836 (124535836), LOC124535837 (124535837), LOC124535838 (124535838), LOC124535867 (124535867), LOC124535911 (124535911). Alternatively: Hypoxanthine + Oxygen + H2O <=> Xanthine + Hydrogen peroxide (R01769, EC 1.17.3.2). Catalysed by xanthine dehydrogenase/oxidase: Xdh2, ry, LOC124535652, Aox2, LOC124535680, LOC124535834, LOC124535836, LOC124535837, LOC124535838, LOC124535867, LOC124535911.
7) Xanthine <=> Urate. Xanthine + NAD+ + H2O <=> Urate + NADH + H+ (R02103, EC 1.17.1.4). Catalysed by xanthine dehydrogenase/oxidase: Xdh2, ry, LOC124535652, Aox2, LOC124535680, LOC124535834, LOC124535836, LOC124535837, LOC124535838, LOC124535867, LOC124535911. Alternatively: Xanthine + H2O + Oxygen <=> Urate + Hydrogen peroxide (R02107, EC 1.17.3.2). Catalysed by xanthine dehydrogenase/oxidase: Xdh2, ry, LOC124535652, Aox2, LOC124535680, LOC124535834, LOC124535836, LOC124535837, LOC124535838, LOC124535867, LOC124535911.

[Deoxyribonucleotide biosynthesis, ADP/GDP/CDP/UDP => dATP/dGTP/dCTP/dUTP (module M00053, complete in this genome)]
1) ADP <=> dADP. dADP + Thioredoxin disulfide + H2O <=> Thioredoxin + ADP (R02017, EC 1.17.4.1). Catalysed by ribonucleoside-diphosphate reductase subunit M1: RnrL (124531879); ribonucleoside-diphosphate reductase subunit M2: RnrS (124532256).
2) dADP <=> dATP. ATP + dADP <=> ADP + dATP (R01137, EC 2.7.4.6). Catalysed by nucleoside-diphosphate kinase: nmdyn-D7 (124534527), 124537061, 124541475, awd (124541620).
3) New starting compound: GDP <=> dGDP. dGDP + Thioredoxin disulfide + H2O <=> GDP + Thioredoxin (R02019, EC 1.17.4.1). Catalysed by ribonucleoside-diphosphate reductase subunit M1: RnrL; ribonucleoside-diphosphate reductase subunit M2: RnrS.
4) dGDP <=> dGTP. ATP + dGDP <=> ADP + dGTP (R01857, EC 2.7.4.6). Catalysed by nucleoside-diphosphate kinase: nmdyn-D7, 124537061, 124541475, awd.
5) New starting compound: CDP <=> dCDP. dCDP + Thioredoxin disulfide + H2O <=> Thioredoxin + CDP (R02024, EC 1.17.4.1). Catalysed by ribonucleoside-diphosphate reductase subunit M1: RnrL; ribonucleoside-diphosphate reductase subunit M2: RnrS.
6) dCDP <=> dCTP. ATP + dCDP <=> ADP + dCTP (R02326, EC 2.7.4.6). Catalysed by nucleoside-diphosphate kinase: nmdyn-D7, 124537061, 124541475, awd.
7) New starting compound: UDP <=> dUDP. dUDP + Thioredoxin disulfide + H2O <=> Thioredoxin + UDP (R02018, EC 1.17.4.1). Catalysed by ribonucleoside-diphosphate reductase subunit M1: RnrL; ribonucleoside-diphosphate reductase subunit M2: RnrS.
8) dUDP <=> dUTP. ATP + dUDP <=> ADP + dUTP (R02331, EC 2.7.4.6). Catalysed by nucleoside-diphosphate kinase: nmdyn-D7, 124537061, 124541475, awd.

[Glucuronate pathway (uronate pathway) (module M00014, complete in this genome)]
1) UDP-glucose <=> UDP-glucuronate. UDP-glucose + H2O + 2 NAD+ <=> UDP-glucuronate + 2 NADH + 2 H+ (R00286, EC 1.1.1.22). Catalysed by UDPglucose 6-dehydrogenase: sgl (124541472).
2) UDP-glucuronate <=> beta-D-Glucuronoside. UDP-glucuronate + ROH <=> UDP + beta-D-Glucuronoside (R01383, EC 2.4.1.17). Catalysed by glucuronosyltransferase: 124531682, 124532056, UGT48C1 (124533588), 124533894, UGT39B1 (124534435), UGT44A1 (124535499), 124535500, 124535501, UGT42A1 (124535502), Ugt2 (124538318), UGT47A1 (124538576), 124538789, 124538790, 124538917, 124538919, 124538927, 124538969, 124539079, 124539080, 124539157, 124539158, 124539159, 124539187, 124539188, 124539189, 124539196, 124539251, 124539252, 124539253, 124539254, 124539290, 124539297, 124539298, 124539299, 124539301, 124539316, 124539317, 124539335, 124539351, 124539364, 124539400, 124540219, 124541543, 124541579, 124541580.
3) beta-D-Glucuronoside <=> D-Glucuronate. H2O + beta-D-Glucuronoside <=> D-Glucuronate + Alcohol (R01478, EC 3.2.1.31). Catalysed by beta-glucuronidase: 124534319.
4) D-Glucuronate <=> L-Gulonate. L-Gulonate + NADP+ <=> D-Glucuronate + NADPH + H+ (R01481, EC 1.1.1.2). Catalysed by alcohol dehydrogenase (NADP+): LOC124538516 (124538516), LOC124538577 (124538577).
5) L-Gulonate <=> 3-Dehydro-L-gulonate. L-Gulonate + NAD+ <=> 3-Dehydro-L-gulonate + NADH + H+ (R02640, EC 1.1.1.45). Catalysed by L-gulonate 3-dehydrogenase: Had1 (124530582).
6) 3-Dehydro-L-gulonate <=> L-Xylulose. Reaction R01905. No gene is listed for this step.
7) L-Xylulose <=> Xylitol. Xylitol + NADP+ <=> L-Xylulose + NADPH + H+ (R01904, EC 1.1.1.10). Catalysed by L-xylulose reductase: 124529704, 124529706.
8) Xylitol <=> D-Xylulose. Xylitol + NAD+ <=> D-Xylulose + NADH + H+ (R01896, EC 1.1.1.14). Catalysed by L-iditol 2-dehydrogenase: 124534665, 124534730.
9) D-Xylulose <=> D-Xylulose 5-phosphate. ATP + D-Xylulose <=> ADP + D-Xylulose 5-phosphate (R01639, EC 2.7.1.17). Catalysed by xylulokinase: LOC124535228 (124535228).

[beta-Oxidation, peroxisome, VLCFA (module M00861, complete in this genome)]
1) (6Z,9Z,12Z,15Z,18Z,21Z)-Tetracosahexaenoyl-CoA => (2E,6Z,9Z,12Z,15Z,18Z,21Z)-Tetracosaheptaenoyl-CoA. (6Z,9Z,12Z,15Z,18Z,21Z)-Tetracosahexaenoyl-CoA + Oxygen <=> (2E,6Z,9Z,12Z,15Z,18Z,21Z)-Tetracosaheptaenoyl-CoA + Hydrogen peroxide (R07934, EC 1.3.3.6). Catalysed by acyl-CoA oxidase: LOC124530385, LOC124530821, LOC124532860, LOC124532895, LOC124533540, Acox3, LOC124533827.
2) (2E,6Z,9Z,12Z,15Z,18Z,21Z)-Tetracosaheptaenoyl-CoA => (3R,6Z,9Z,12Z,15Z,18Z,21Z)-3-Hydroxytetracosahexaenoyl-CoA. (3R,6Z,9Z,12Z,15Z,18Z,21Z)-3-Hydroxytetracosahexaenoyl-CoA <=> (2E,6Z,9Z,12Z,15Z,18Z,21Z)-Tetracosaheptaenoyl-CoA + H2O (R07935, EC 4.2.1.119). Catalysed by (3R)-3-hydroxyacyl-CoA dehydrogenase / 3a,7a,12a-trihydroxy-5b-cholest-24-enoyl-CoA hydratase / enoyl-CoA hydratase 2: 124537290.
3) (3R,6Z,9Z,12Z,15Z,18Z,21Z)-3-Hydroxytetracosahexaenoyl-CoA => (6Z,9Z,12Z,15Z,18Z,21Z)-3-Oxotetracosahexaenoyl-CoA. (3R,6Z,9Z,12Z,15Z,18Z,21Z)-3-Hydroxytetracosahexaenoyl-CoA + NAD+ <=> (6Z,9Z,12Z,15Z,18Z,21Z)-3-Oxotetracosahexaenoyl-CoA + NADH + H+ (R07936, EC 1.1.1.-). Catalysed by (3R)-3-hydroxyacyl-CoA dehydrogenase / 3a,7a,12a-trihydroxy-5b-cholest-24-enoyl-CoA hydratase / enoyl-CoA hydratase 2: 124537290.
4) (6Z,9Z,12Z,15Z,18Z,21Z)-3-Oxotetracosahexaenoyl-CoA => (4Z,7Z,10Z,13Z,16Z,19Z)-Docosahexaenoyl-CoA. (4Z,7Z,10Z,13Z,16Z,19Z)-Docosahexaenoyl-CoA + Acetyl-CoA <=> CoA + (6Z,9Z,12Z,15Z,18Z,21Z)-3-Oxotetracosahexaenoyl-CoA (R07937, EC 2.3.1.176). Catalysed by sterol carrier protein 2: ScpX (124536736).
5) New starting compound: (6Z,9Z,12Z,15Z,18Z)-Tetracosapentaenoyl-CoA => (2E,6Z,9Z,12Z,15Z,18Z)-Tetracosahexaenoyl-CoA. (6Z,9Z,12Z,15Z,18Z)-Tetracosapentaenoyl-CoA + Oxygen <=> (2E,6Z,9Z,12Z,15Z,18Z)-Tetracosahexaenoyl-CoA + Hydrogen peroxide (R07950, EC 1.3.3.6). Catalysed by acyl-CoA oxidase: LOC124530385, LOC124530821, LOC124532860, LOC124532895, LOC124533540, Acox3, LOC124533827.
6) (2E,6Z,9Z,12Z,15Z,18Z)-Tetracosahexaenoyl-CoA => (3R,6Z,9Z,12Z,15Z,18Z)-3-Hydroxytetracosapentaenoyl-CoA. (3R,6Z,9Z,12Z,15Z,18Z)-3-Hydroxytetracosapentaenoyl-CoA <=> (2E,6Z,9Z,12Z,15Z,18Z)-Tetracosahexaenoyl-CoA + H2O (R07951, EC 4.2.1.119). Catalysed by (3R)-3-hydroxyacyl-CoA dehydrogenase / 3a,7a,12a-trihydroxy-5b-cholest-24-enoyl-CoA hydratase / enoyl-CoA hydratase 2: 124537290.
7) (3R,6Z,9Z,12Z,15Z,18Z)-3-Hydroxytetracosapentaenoyl-CoA => (6Z,9Z,12Z,15Z,18Z)-3-Oxotetracosapentaenoyl-CoA. (3R,6Z,9Z,12Z,15Z,18Z)-3-Hydroxytetracosapentaenoyl-CoA + NAD+ <=> (6Z,9Z,12Z,15Z,18Z)-3-Oxotetracosapentaenoyl-CoA + NADH + H+ (R07952, EC 1.1.1.-). Catalysed by (3R)-3-hydroxyacyl-CoA dehydrogenase / 3a,7a,12a-trihydroxy-5b-cholest-24-enoyl-CoA hydratase / enoyl-CoA hydratase 2: 124537290.
8) (6Z,9Z,12Z,15Z,18Z)-3-Oxotetracosapentaenoyl-CoA => (4Z,7Z,10Z,13Z,16Z)-Docosapentaenoyl-CoA. (4Z,7Z,10Z,13Z,16Z)-Docosapentaenoyl-CoA + Acetyl-CoA <=> CoA + (6Z,9Z,12Z,15Z,18Z)-3-Oxotetracosapentaenoyl-CoA (R07953, EC 2.3.1.176). Catalysed by sterol carrier protein 2: ScpX.

[Heme biosynthesis, animals and fungi, glycine => heme (module M00868, complete in this genome)]
1) Glycine <=> 5-Aminolevulinate. Succinyl-CoA + Glycine <=> 5-Aminolevulinate + CoA + CO2 (R00830, EC 2.3.1.37). Catalysed by 5-aminolevulinate synthase: Alas (124532252).
2) 5-Aminolevulinate <=> Porphobilinogen. 2 5-Aminolevulinate <=> Porphobilinogen + 2 H2O (R00036, EC 4.2.1.24). Catalysed by porphobilinogen synthase: 124537915.
3) Porphobilinogen <=> Hydroxymethylbilane. 4 Porphobilinogen + H2O <=> Hydroxymethylbilane + 4 Ammonia (R00084, EC 2.5.1.61). Catalysed by hydroxymethylbilane synthase: l(3)02640 (124540757).
4) Hydroxymethylbilane <=> Uroporphyrinogen III. Hydroxymethylbilane <=> Uroporphyrinogen III + H2O (R03165, EC 4.2.1.75). Catalysed by uroporphyrinogen-III synthase: Uros1 (124537493).
5) Uroporphyrinogen III <=> Coproporphyrinogen III. Uroporphyrinogen III <=> Coproporphyrinogen III + 4 CO2 (R03197, EC 4.1.1.37). Catalysed by uroporphyrinogen decarboxylase: Urod (124544167).
6) Coproporphyrinogen III <=> Protoporphyrinogen IX. Coproporphyrinogen III + Oxygen <=> Protoporphyrinogen IX + 2 CO2 + 2 H2O (R03220, EC 1.3.3.3). Catalysed by coproporphyrinogen III oxidase: Coprox (124543741).
7) Protoporphyrinogen IX <=> Protoporphyrin. Protoporphyrinogen IX + 3 Oxygen <=> Protoporphyrin + 3 Hydrogen peroxide (R03222, EC 1.3.3.4). Catalysed by protoporphyrinogen/coproporphyrinogen III oxidase: Ppox (124532356).
8) Protoporphyrin <=> Heme. Protoporphyrin + Fe2+ <=> Heme + 2 H+ (R00310, EC 4.98.1.1). Catalysed by protoporphyrin/coproporphyrin ferrochelatase: FeCH (124542310).

[Ubiquinone biosynthesis, eukaryotes, 4-hydroxybenzoate + polyprenyl-PP => ubiquinone (module M00128, complete in this genome)]
1) 4-Hydroxybenzoate + all-trans-Polyprenyl diphosphate <=> 4-Hydroxy-3-polyprenylbenzoate. all-trans-Polyprenyl diphosphate + 4-Hydroxybenzoate <=> 4-Hydroxy-3-polyprenylbenzoate + Diphosphate (R05000, EC 2.5.1.39). Catalysed by 4-hydroxybenzoate polyprenyltransferase: Coq2 (124542282).
2) 4-Hydroxy-3-polyprenylbenzoate <=> 3,4-Dihydroxy-5-polyprenylbenzoate. 4-Hydroxy-3-polyprenylbenzoate + 2 Reduced [2Fe-2S] ferredoxin + Oxygen + 2 H+ <=> 3,4-Dihydroxy-5-polyprenylbenzoate + 2 Oxidized [2Fe-2S] ferredoxin + H2O (R08770, EC 1.14.15.45). Catalysed by 4-hydroxy-3-polyprenylbenzoate 5-hydroxylase / 2-methoxy-6-polyprenylphenol 4-hydroxylase: Coq6 (124538188).
3) 3,4-Dihydroxy-5-polyprenylbenzoate <=> 3-Methoxy-4-hydroxy-5-polyprenylbenzoate. 3,4-Dihydroxy-5-polyprenylbenzoate + S-Adenosyl-L-methionine <=> 3-Methoxy-4-hydroxy-5-polyprenylbenzoate + S-Adenosyl-L-homocysteine (R08771, EC 2.1.1.114). Catalysed by polyprenyldihydroxybenzoate methyltransferase / 3-demethylubiquinol 3-O-methyltransferase: 124543800, 124543900.
4) 3-Methoxy-4-hydroxy-5-polyprenylbenzoate <=> 2-Polyprenyl-6-methoxyphenol. 3-Methoxy-4-hydroxy-5-polyprenylbenzoate <=> 2-Polyprenyl-6-methoxyphenol + CO2 (R08772, EC 4.1.1.130). Catalysed by 4-hydroxy-3-methoxy-5-polyprenylbenzoate decarboxylase: Coq4 (124537385).
5) 2-Polyprenyl-6-methoxyphenol <=> 2-Methoxy-6-all-trans-polyprenyl-1,4-benzoquinol. 2-Polyprenyl-6-methoxyphenol + 2 Reduced [2Fe-2S] ferredoxin + Oxygen + 2 H+ <=> 2-Methoxy-6-all-trans-polyprenyl-1,4-benzoquinol + 2 Oxidized [2Fe-2S] ferredoxin + H2O (R13426, EC 1.14.15.46). Catalysed by 4-hydroxy-3-polyprenylbenzoate 5-hydroxylase / 2-methoxy-6-polyprenylphenol 4-hydroxylase: Coq6.
6) 2-Methoxy-6-all-trans-polyprenyl-1,4-benzoquinol <=> 5-Methoxy-2-methyl-3-(all-trans-polyprenyl)benzene-1,4-diol. S-Adenosyl-L-methionine + 2-Methoxy-6-all-trans-polyprenyl-1,4-benzoquinol <=> S-Adenosyl-L-homocysteine + 5-Methoxy-2-methyl-3-(all-trans-polyprenyl)benzene-1,4-diol (R09737, EC 2.1.1.201). Catalysed by 2-methoxy-6-polyprenyl-1,4-benzoquinol methylase: Coq5 (124532729).
7) 5-Methoxy-2-methyl-3-(all-trans-polyprenyl)benzene-1,4-diol => 2-Polyprenyl-3-methyl-6-methoxy-1,4-benzoquinone. Reaction R13456. No gene is listed for this step.
8) 2-Polyprenyl-3-methyl-6-methoxy-1,4-benzoquinone <=> 2-Polyprenyl-3-methyl-5-hydroxy-6-methoxy-1,4-benzoquinone. 2-Polyprenyl-3-methyl-6-methoxy-1,4-benzoquinone + NADH + Oxygen <=> 2-Polyprenyl-3-methyl-5-hydroxy-6-methoxy-1,4-benzoquinone + NAD+ + H2O (R13408, EC 1.14.13.253). Catalysed by 3-demethoxyubiquinone 3-hydroxylase (NADH): Coq7 (124537594).
9) 2-Polyprenyl-3-methyl-5-hydroxy-6-methoxy-1,4-benzoquinone <=> Ubiquinone. 2-Polyprenyl-3-methyl-5-hydroxy-6-methoxy-1,4-benzoquinone + S-Adenosyl-L-methionine <=> Ubiquinone + S-Adenosyl-L-homocysteine (R08781, EC 2.1.1.64). Catalysed by polyprenyldihydroxybenzoate methyltransferase / 3-demethylubiquinol 3-O-methyltransferase: 124543800, 124543900.

[Malonate semialdehyde pathway, propanoyl-CoA => acetyl-CoA (module M00013, complete in this genome)]
1) Propanoyl-CoA <=> Propenoyl-CoA. Electron-transferring flavoprotein + Propanoyl-CoA <=> Reduced electron-transferring flavoprotein + Propenoyl-CoA (R04432, EC 1.3.8.1). Catalysed by butyryl-CoA dehydrogenase: Arc42. Alternatively: Propanoyl-CoA + Oxygen <=> Propenoyl-CoA + Hydrogen peroxide (R12356, EC 1.3.3.6). Catalysed by acyl-CoA oxidase: LOC124530385, LOC124530821, LOC124532860, LOC124532895, LOC124533540, Acox3, LOC124533827.
2) Propenoyl-CoA <=> 3-Hydroxypropionyl-CoA. 3-Hydroxypropionyl-CoA <=> Propenoyl-CoA + H2O (R03045, EC 4.2.1.17). Catalysed by enoyl-CoA hydratase: Echs1; enoyl-CoA hydratase / long-chain 3-hydroxyacyl-CoA dehydrogenase: Mtpalpha.
3) 3-Hydroxypropionyl-CoA <=> 3-Hydroxypropanoate. 3-Hydroxypropanoate + CoA <=> 3-Hydroxypropionyl-CoA + H2O (R03158, EC 3.1.2.4). Catalysed by 3-hydroxyisobutyryl-CoA hydrolase: Hibch (124532404).
4) 3-Hydroxypropanoate <=> 3-Oxopropanoate. 3-Hydroxypropanoate + NAD+ <=> 3-Oxopropanoate + NADH + H+ (R01608, EC 1.1.1.59). Catalysed by 3-hydroxyisobutyrate/3-hydroxypropionate dehydrogenase: hibadh (124529871).
5) 3-Oxopropanoate <=> Acetyl-CoA. 3-Oxopropanoate + CoA + NAD+ <=> Acetyl-CoA + CO2 + NADH + H+ (R00705, EC 1.2.1.18, 1.2.1.27). Catalysed by malonate-semialdehyde dehydrogenase (acetylating) / methylmalonate-semialdehyde dehydrogenase: 124535696. Alternatively: 3-Oxopropanoate + CoA + NADP+ <=> Acetyl-CoA + CO2 + NADPH + H+ (R00706, EC 1.2.1.18). Catalysed by malonate-semialdehyde dehydrogenase (acetylating) / methylmalonate-semialdehyde dehydrogenase: 124535696.

[C5 isoprenoid biosynthesis, mevalonate pathway (module M00095, complete in this genome)]
1) Acetyl-CoA <=> Acetoacetyl-CoA. Reaction R00238 (Acat1, LOC124537495, yip2, LOC124537498, Mtpbeta), as in step 28 of module M00087.
2) Acetoacetyl-CoA + Acetyl-CoA <=> (S)-3-Hydroxy-3-methylglutaryl-CoA. (S)-3-Hydroxy-3-methylglutaryl-CoA + CoA <=> Acetyl-CoA + H2O + Acetoacetyl-CoA (R01978, EC 2.3.3.10). Catalysed by hydroxymethylglutaryl-CoA synthase: Hmg-s (124537281).
